A KEGG organism pathway
Organism: Orrella daihaiensis (Prokaryotes > Bacteria > Betaproteobacteria > Orrella)
Projected from a reference pathway through KEGG orthologs, so not all of it need apply to this organism.
Only part of this genome's gene assignments is listed here. (part 5 of 6)

## Further reactions
- Ubiquinone + NADH + H+ => Ubiquinol + NAD+. Ubiquinone + NADH + H+ + 4 H+ <=> Ubiquinol + NAD+ + 4 H+ (R11945, EC 7.1.1.2). Catalysed by NADH-quinone oxidoreductase subunit A: DHf2319_03790; NADH-quinone oxidoreductase subunit B: DHf2319_03795; NADH-quinone oxidoreductase subunit C: DHf2319_03800; NADH-quinone oxidoreductase subunit D: DHf2319_03805; NADH-quinone oxidoreductase subunit E: nuoE (DHf2319_03810); NADH-quinone oxidoreductase subunit F: nuoF (DHf2319_03815); NADH-quinone oxidoreductase subunit G: DHf2319_03820; NADH-quinone oxidoreductase subunit H: nuoH (DHf2319_03825); NADH-quinone oxidoreductase subunit I: nuoI (DHf2319_03830); NADH-quinone oxidoreductase subunit J: DHf2319_03835; NADH-quinone oxidoreductase subunit K: nuoK (DHf2319_03840); NADH-quinone oxidoreductase subunit L: nuoL (DHf2319_03845); NADH-quinone oxidoreductase subunit M: DHf2319_03850; NADH-quinone oxidoreductase subunit N: nuoN (DHf2319_03855).
- D-Ribose 5-phosphate <=> 5-Phospho-alpha-D-ribose 1-diphosphate. ATP + D-Ribose 5-phosphate <=> AMP + 5-Phospho-alpha-D-ribose 1-diphosphate (R01049, EC 2.7.6.1). Catalysed by ribose-phosphate pyrophosphokinase: DHf2319_02305.
- Thiosulfate <=> Sulfate. Thiosulfate + 5 H2O + 8 Ferricytochrome c <=> 2 Sulfate + 8 Ferrocytochrome c + 10 H+ (R10151). Catalysed by L-cysteine S-thiosulfotransferase: soxA (DHf2319_09405); L-cysteine S-thiosulfotransferase: soxX (DHf2319_09400); S-sulfosulfanyl-L-cysteine sulfohydrolase: soxB (DHf2319_09395); sulfane dehydrogenase subunit SoxC: soxC (DHf2319_09425); sulfur-oxidizing protein SoxY: soxY (DHf2319_09415); sulfur-oxidizing protein SoxZ: soxZ (DHf2319_09410); S-disulfanyl-L-cysteine oxidoreductase SoxD: DHf2319_09420.
- Hydrogen sulfide <=> Sulfur. Hydrogen sulfide + 2 Ferricytochrome c <=> Sulfur + 2 Ferrocytochrome c + 2 H+ (R09499, EC 1.8.2.3). Catalysed by sulfide dehydrogenase [flavocytochrome c] flavoprotein chain: DHf2319_09440.
- 2-Oxoadipate <=> Glutaryl-CoA. 2-Oxoadipate + CoA + NAD+ <=> Glutaryl-CoA + CO2 + NADH + H+ (R01933, EC 1.2.1.-). Catalysed by dihydrolipoyl dehydrogenase: DHf2319_06105, lpdA; 2-oxoglutarate dehydrogenase E2 component (dihydrolipoamide succinyltransferase): odhB.
- Malonyl-[acyl-carrier protein] + Hexadecanoyl-[acp] <=> 3-Oxostearoyl-[acp]. Hexadecanoyl-[acp] + Malonyl-[acyl-carrier protein] <=> 3-Oxostearoyl-[acp] + Acyl-carrier protein + CO2 (R07762, EC 2.3.1.179). Catalysed by 3-oxoacyl-[acyl-carrier-protein] synthase II: fabF.
- 3-Oxostearoyl-[acp] <=> (3R)-3-Hydroxyoctadecanoyl-[acyl-carrier protein]. 3-Oxostearoyl-[acp] + NADPH + H+ <=> (3R)-3-Hydroxyoctadecanoyl-[acyl-carrier protein] + NADP+ (R07763, EC 1.1.1.100). Catalysed by 3-oxoacyl-[acyl-carrier protein] reductase: DHf2319_02845, DHf2319_07915, fabG.
- (3R)-3-Hydroxyoctadecanoyl-[acyl-carrier protein] <=> (2E)-Octadecenoyl-[acp]. (3R)-3-Hydroxyoctadecanoyl-[acyl-carrier protein] <=> (2E)-Octadecenoyl-[acp] + H2O (R07764, EC 2.3.1.-, 4.2.1.-). Catalysed by 3-hydroxyacyl-[acyl-carrier-protein] dehydratase: fabZ.
- (2E)-Octadecenoyl-[acp] <=> Octadecanoyl-[acyl-carrier protein]. (2E)-Octadecenoyl-[acp] + NADH + H+ <=> Octadecanoyl-[acyl-carrier protein] + NAD+ (R07765, EC 1.3.1.9). Catalysed by enoyl-[acyl-carrier protein] reductase I: DHf2319_02735, fabI.
- Retinol <=> Retinal. Retinol + NAD+ <=> Retinal + NADH + H+ (R02124, EC 1.1.1.1). Catalysed by alcohol dehydrogenase, propanol-preferring: DHf2319_08845.
- Acetoacetyl-CoA <=> Acetoacetate. Succinyl-CoA + Acetoacetate <=> Succinate + Acetoacetyl-CoA (R00410, EC 2.8.3.5). Catalysed by 3-oxoacid CoA-transferase subunit A: DHf2319_08740; 3-oxoacid CoA-transferase subunit B: DHf2319_08735.
- Acetoacetyl-CoA <=> (S)-3-Hydroxybutanoyl-CoA. (S)-3-Hydroxybutanoyl-CoA + NADP+ <=> Acetoacetyl-CoA + NADPH + H+ (R01976, EC 1.1.1.157). Catalysed by 3-hydroxybutyryl-CoA dehydrogenase: DHf2319_12480.
- (R)-3-Hydroxybutanoyl-CoA <=> Poly-beta-hydroxybutyrate. n (R)-3-Hydroxybutanoyl-CoA <=> Poly-beta-hydroxybutyrate + n CoA (R04254, EC 2.3.1.304). Catalysed by poly[(R)-3-hydroxyalkanoate] polymerase subunit PhaC: phaC (DHf2319_09185).
- 3-Oxopropanoate <=> beta-Alanine. L-Alanine + 3-Oxopropanoate <=> Pyruvate + beta-Alanine (R00907, EC 2.6.1.18). Catalysed by beta-alanine--pyruvate transaminase: DHf2319_01190.
- Propanoyl-CoA <=> Propanoyl phosphate. Propanoyl-CoA + Orthophosphate <=> Propanoyl phosphate + CoA (R00921, EC 2.3.1.8). Catalysed by phosphate acetyltransferase: DHf2319_04265.
- Methylmalonate <=> (R)-Methylmalonyl-CoA. Methylmalonate + CoA + ATP <=> (R)-Methylmalonyl-CoA + AMP + Diphosphate (R03383, EC 6.2.1.-). Catalysed by malonyl-CoA/methylmalonyl-CoA synthetase: DHf2319_04710.
- 2,5-Dichloro-4-oxohex-2-enedioate <=> 2,5-Dichloro-carboxymethylenebut-2-en-4-olide. 2,5-Dichloro-carboxymethylenebut-2-en-4-olide + H2O <=> 2,5-Dichloro-4-oxohex-2-enedioate (R06835, EC 3.1.1.45). Catalysed by carboxymethylenebutenolidase: DHf2319_08170, DHf2319_09430.
- L-Glutamate <=> L-Glutamine. L-Glutamine + H2O <=> L-Glutamate + Ammonia (R00256, EC 3.5.1.2, 6.3.5.5). Catalysed by glutaminase: glsA (DHf2319_11335); carbamoyl-phosphate synthase large subunit: carB; carbamoyl-phosphate synthase small subunit: carA.
- 2-Oxoglutarate <=> L-Glutamate. 2 L-Glutamate + NADP+ <=> L-Glutamine + 2-Oxoglutarate + NADPH + H+ (R00114, EC 1.4.1.13). Catalysed by glutamate synthase (NADPH) large chain: DHf2319_01285; glutamate synthase (NADPH) small chain: DHf2319_01290.
- 2-Oxoglutarate <=> L-Glutamate. L-Glutamate + NAD+ + H2O <=> 2-Oxoglutarate + Ammonia + NADH + H+ (R00243, EC 1.4.1.3). Catalysed by glutamate dehydrogenase (NAD(P)+): DHf2319_11430.
- (4R)-4-Hydroxy-2-oxoglutarate <=> L-erythro-4-Hydroxyglutamate. D-Aspartate + (4R)-4-Hydroxy-2-oxoglutarate <=> Oxaloacetate + L-erythro-4-Hydroxyglutamate (R05053, EC 2.6.1.21). Catalysed by D-alanine transaminase: DHf2319_13145.
- Glyoxylate <=> Glycolate. Glycolate + Acceptor <=> Glyoxylate + Reduced acceptor (R00476, EC 1.1.99.14). Catalysed by glycolate dehydrogenase FAD-linked subunit: DHf2319_06740; glycolate dehydrogenase FAD-binding subunit: glcE; glycolate dehydrogenase iron-sulfur subunit: glcF.
- L-Serine + Glyoxylate <=> Glycine + Hydroxypyruvate. L-Serine + Pyruvate <=> Hydroxypyruvate + L-Alanine (R00585, EC 2.6.1.51). Catalysed by alanine-glyoxylate transaminase / serine-glyoxylate transaminase / serine-pyruvate transaminase: DHf2319_03175, DHf2319_05905.
- D-Threonine <=> Glycine. D-Threonine <=> Glycine + Acetaldehyde (R08195, EC 4.1.2.42). Catalysed by D-threonine aldolase: DHf2319_07815.
- Acetate <=> Acetyl-CoA. ATP + Acetate + CoA <=> ADP + Acetyl-CoA + Orthophosphate (R00229, EC 6.2.1.13). Catalysed by acetate---CoA ligase (ADP-forming): DHf2319_00490, DHf2319_11220.
- Acetate <=> Acetyl adenylate. ATP + Acetate <=> Diphosphate + Acetyl adenylate (R00316, EC 6.2.1.1). Catalysed by acetyl-CoA synthetase: DHf2319_08690, acs.
- Acetyl adenylate <=> Acetyl-CoA. Acetyl adenylate + CoA <=> AMP + Acetyl-CoA (R00236, EC 6.2.1.1). Catalysed by acetyl-CoA synthetase: DHf2319_08690, acs.
- Pyruvate <=> (R)-Lactate. (R)-Lactate + 2 Ferricytochrome c <=> Pyruvate + 2 Ferrocytochrome c + 2 H+ (R00197, EC 1.1.2.4). Catalysed by D-lactate dehydrogenase (cytochrome): DHf2319_06735.
- Pyruvate <=> Acetyl-CoA. Pyruvate + CoA + NAD+ <=> Acetyl-CoA + CO2 + NADH + H+ (R00209, EC 1.2.1.104). Catalysed by pyruvate dehydrogenase E1 component: mdeB (DHf2319_03630), aceE (DHf2319_06430); dihydrolipoyl dehydrogenase: DHf2319_06105, lpdA; pyruvate dehydrogenase E2 component (dihydrolipoyllysine-residue acetyltransferase): aceF (DHf2319_06435).
- Pyruvate <=> L-Cysteine. L-Cysteine + H2O <=> Hydrogen sulfide + Pyruvate + Ammonia (R00782, EC 4.4.1.13, 4.4.1.28). Catalysed by cysteine-S-conjugate beta-lyase: DHf2319_00985; L-cysteine desulfidase: DHf2319_10430.
- L-Cystine <=> Thiocysteine. L-Cystine + H2O <=> Pyruvate + Ammonia + Thiocysteine (R02408, EC 4.4.1.13). Catalysed by cysteine-S-conjugate beta-lyase: DHf2319_00985.
- L-Cysteate <=> Pyruvate. L-Cysteate + H2O <=> Pyruvate + HSO3- + Ammonia (R07634, EC 4.4.1.25). Catalysed by L-cysteate sulfo-lyase: DHf2319_08380.
- Pyruvate <=> D-Alanine. D-Alanine + 2-Oxoglutarate <=> Pyruvate + D-Glutamate (R01148, EC 2.6.1.21). Catalysed by D-alanine transaminase: DHf2319_13145.
- D-Alanine <=> D-Alanyl-D-alanine. ATP + 2 D-Alanine <=> ADP + Orthophosphate + D-Alanyl-D-alanine (R01150, EC 6.3.2.4). Catalysed by D-alanine-D-alanine ligase: DHf2319_02660.
- Pyruvate <=> D-Alanine. D-Amino acid + Pyruvate <=> 2-Oxo acid + D-Alanine (R01344, EC 2.6.1.21). Catalysed by D-alanine transaminase: DHf2319_13145.
- Pyruvate <=> Mercaptopyruvate. Mercaptopyruvate + Thioredoxin <=> Hydrogen sulfide + Pyruvate + Thioredoxin disulfide (R03105, EC 2.8.1.2). Catalysed by thiosulfate/3-mercaptopyruvate sulfurtransferase: DHf2319_01455, DHf2319_09045.
- Pyruvate <=> Acetate. Pyruvate + Ubiquinone + H2O <=> Acetate + Ubiquinol + CO2 (R03145, EC 1.2.5.1). Catalysed by pyruvate dehydrogenase (quinone): poxB (DHf2319_05200).
- L-Cysteine + [Enzyme]-cysteine <=> [Enzyme]-S-sulfanylcysteine. [Enzyme]-cysteine + L-Cysteine <=> [Enzyme]-S-sulfanylcysteine + L-Alanine (R07460, EC 2.8.1.7). Catalysed by cysteine desulfurase: DHf2319_07145.
- 3-Sulfino-L-alanine <=> Hypotaurine. 3-Sulfino-L-alanine <=> Hypotaurine + CO2 (R02466, EC 4.1.1.15). Catalysed by glutamate decarboxylase: DHf2319_11325.
- Taurine <=> L-Cysteate. L-Cysteate <=> Taurine + CO2 (R01682, EC 4.1.1.15). Catalysed by glutamate decarboxylase: DHf2319_11325.
- Phosphoenolpyruvate <=> Pyruvate. Nucleoside triphosphate + Pyruvate <=> NDP + Phosphoenolpyruvate (R02320, EC 2.7.1.40). Catalysed by pyruvate kinase: pyk.
- Glyoxylate <=> Glycolate. Glycolate + NAD+ <=> Glyoxylate + NADH + H+ (R00717, EC 1.1.1.29). Catalysed by glycerate dehydrogenase: DHf2319_09375.
- 2-Oxoglutarate <=> Succinyl-CoA. 2-Oxoglutarate + CoA + NAD+ <=> Succinyl-CoA + CO2 + NADH + H+ (R08549, EC 1.2.1.105). Catalysed by 2-oxoglutarate dehydrogenase E1 component: DHf2319_09230; dihydrolipoyl dehydrogenase: DHf2319_06105, lpdA; 2-oxoglutarate dehydrogenase E2 component (dihydrolipoamide succinyltransferase): odhB.
- D-Glutamate <=> D-Glutamine. D-Glutamine + H2O <=> D-Glutamate + Ammonia (R01579, EC 3.5.1.2). Catalysed by glutaminase: glsA.
- (3S)-Citramalyl-CoA <=> Itaconyl-CoA. (3S)-Citramalyl-CoA <=> Itaconyl-CoA + H2O (R02491, EC 4.2.1.56). Catalysed by itaconyl-CoA hydratase / mesaconyl-C4 CoA hydratase: DHf2319_10955.
- (3S)-Citramalyl-CoA <=> (S)-2-Methylmalate. Succinyl-CoA + (S)-2-Methylmalate <=> Succinate + (3S)-Citramalyl-CoA (R03154, EC 2.8.3.22). Catalysed by itaconate CoA-transferase: DHf2319_10950.
- Succinate semialdehyde <=> 2,4-Dihydroxyhept-2-enedioate. Succinate semialdehyde + Pyruvate <=> 2,4-Dihydroxyhept-2-enedioate (R01647, EC 4.1.2.52). Catalysed by 4-hydroxy-2-oxoheptanedioate aldolase: DHf2319_07175, DHf2319_07495.
- 2-Methylpropanoyl-CoA <=> 2-Methylprop-2-enoyl-CoA. 2-Methylpropanoyl-CoA + Acceptor <=> 2-Methylprop-2-enoyl-CoA + Reduced acceptor (R02661, EC 1.3.8.7). Catalysed by acyl-CoA dehydrogenase: DHf2319_03155, DHf2319_07425, DHf2319_08490, DHf2319_08835, DHf2319_11795.
- 2-Methylprop-2-enoyl-CoA <=> (S)-3-Hydroxyisobutyryl-CoA. 2-Methylprop-2-enoyl-CoA + H2O <=> (S)-3-Hydroxyisobutyryl-CoA (R04224, EC 4.2.1.17). Catalysed by enoyl-CoA hydratase: DHf2319_12555.
- (S)-3-Hydroxyisobutyrate <=> (S)-Methylmalonate semialdehyde. (S)-3-Hydroxyisobutyrate + NAD+ <=> (S)-Methylmalonate semialdehyde + NADH + H+ (R05066, EC 1.1.1.31). Catalysed by 3-hydroxyisobutyrate dehydrogenase: mmsB (DHf2319_10845).
- (S)-Methylmalonate semialdehyde <=> Propanoyl-CoA. (S)-Methylmalonate semialdehyde + CoA + NAD+ <=> Propanoyl-CoA + CO2 + NADH + H+ (R00935, EC 1.2.1.27). Catalysed by malonate-semialdehyde dehydrogenase (acetylating) / methylmalonate-semialdehyde dehydrogenase: DHf2319_09660.
- (S)-Methylmalonate semialdehyde <=> L-3-Aminoisobutanoate. L-Alanine + (S)-Methylmalonate semialdehyde <=> Pyruvate + L-3-Aminoisobutanoate (R04187, EC 2.6.1.18). Catalysed by beta-alanine--pyruvate transaminase: DHf2319_01190.
- D-Phenylalanine <=> Phenylpyruvate. D-Phenylalanine + H2O + Quinone <=> Phenylpyruvate + Ammonia + Hydroquinone (R01374, EC 1.4.5.1). Catalysed by D-amino-acid dehydrogenase: DHf2319_04905.
- D-Phenylalanine <=> Phenylpyruvate. D-Phenylalanine + 2-Oxoglutarate <=> Phenylpyruvate + D-Glutamate (R01582, EC 2.6.1.21). Catalysed by D-alanine transaminase: DHf2319_13145.
- 2-Phenylacetamide <=> Phenylacetic acid. 2-Phenylacetamide + H2O <=> Phenylacetic acid + Ammonia (R02540, EC 3.5.1.4). Catalysed by amidase: DHf2319_03185, DHf2319_06010.
- 3-Fumarylpyruvate <=> Fumarate + Pyruvate. 3-Fumarylpyruvate + H2O <=> Fumarate + Pyruvate (R01085, EC 3.7.1.20). Catalysed by fumarylpyruvate hydrolase: DHf2319_06015.
- L-Phenylalanine <=> 2-Phenylacetamide. L-Phenylalanine + Oxygen <=> 2-Phenylacetamide + CO2 (R00698, EC 1.11.1.21). Catalysed by catalase-peroxidase: katG (DHf2319_03500).
- 4-Coumaryl alcohol <=> p-Hydroxyphenyl lignin (R04007, EC 1.11.1.21). Catalysed by catalase-peroxidase: katG.
- Coniferyl alcohol <=> Guaiacyl lignin (R02596, EC 1.11.1.21). Catalysed by catalase-peroxidase: katG.
- Sinapyl alcohol <=> Syringyl lignin (R03919, EC 1.11.1.21). Catalysed by catalase-peroxidase: katG.
- Itaconate <=> Itaconyl-CoA. ATP + Itaconate + CoA <=> ADP + Orthophosphate + Itaconyl-CoA (R02404, EC 6.2.1.5). Catalysed by succinyl-CoA synthetase alpha subunit: sucD; succinyl-CoA synthetase beta subunit: sucC.
- Itaconate <=> Itaconyl-CoA. Succinyl-CoA + Itaconate <=> Succinate + Itaconyl-CoA (R02407, EC 2.8.3.-). Catalysed by itaconate CoA-transferase: DHf2319_10950.
- GTP <=> Guanosine 3'-diphosphate 5'-triphosphate. ATP + GTP <=> AMP + Guanosine 3'-diphosphate 5'-triphosphate (R00429, EC 2.7.6.5). Catalysed by GTP pyrophosphokinase: DHf2319_09000; GTP diphosphokinase / guanosine-3',5'-bis(diphosphate) 3'-diphosphatase: DHf2319_07380.
- Guanosine 3'-diphosphate 5'-triphosphate <=> Guanosine 3',5'-bis(diphosphate). Guanosine 3'-diphosphate 5'-triphosphate + H2O <=> Guanosine 3',5'-bis(diphosphate) + Orthophosphate (R03409, EC 3.6.1.11, 3.6.1.40). Catalysed by exopolyphosphatase / guanosine-5'-triphosphate,3'-diphosphate pyrophosphatase: ppx (DHf2319_02720).
- Guanosine 3',5'-bis(diphosphate) <=> GDP. Guanosine 3',5'-bis(diphosphate) + H2O <=> GDP + Diphosphate (R00336, EC 3.1.7.2). Catalysed by GTP diphosphokinase / guanosine-3',5'-bis(diphosphate) 3'-diphosphatase: DHf2319_07380.
- GDP <=> GTP. GTP + Pyruvate <=> GDP + Phosphoenolpyruvate (R00430, EC 2.7.1.40). Catalysed by pyruvate kinase: pyk.
- Xanthosine 5'-phosphate <=> Xanthosine. Xanthosine 5'-phosphate + H2O <=> Xanthosine + Orthophosphate (R02719, EC 3.1.3.5). Catalysed by 5'/3'-nucleotidase: surE.
- dGTP <=> dGMP. dGTP + H2O <=> dGMP + Diphosphate (R01855, EC 3.6.1.-). Catalysed by XTP/dITP diphosphohydrolase: rdgB (DHf2319_07435).
- dGTP <=> Deoxyguanosine. dGTP + H2O <=> Deoxyguanosine + Triphosphate (R01856, EC 3.1.5.1). Catalysed by dGTPase: DHf2319_00520.
- Deoxyguanosine <=> dGMP. dGMP + H2O <=> Deoxyguanosine + Orthophosphate (R01968, EC 3.1.3.5). Catalysed by 5'/3'-nucleotidase: surE.
- Dihydrofolate <=> Folate. Dihydrofolate + NAD+ <=> Folate + NADH + H+ (R02235, EC 1.5.1.3). Catalysed by dihydrofolate reductase: DHf2319_02245.
- Folate <=> Tetrahydrofolate. Tetrahydrofolate + 2 NAD+ <=> Folate + 2 NADH + 2 H+ (R00937, EC 1.5.1.3). Catalysed by dihydrofolate reductase: DHf2319_02245.
- Tetrahydrofolate <=> 10-Formyltetrahydrofolate. 10-Formyltetrahydrofolate + H2O <=> Formate + Tetrahydrofolate (R00944, EC 3.5.1.10). Catalysed by formyltetrahydrofolate deformylase: purU (DHf2319_04330).
- Folinic acid <=> 5,10-Methenyltetrahydrofolate. ATP + Folinic acid + H+ <=> ADP + Orthophosphate + 5,10-Methenyltetrahydrofolate (R02301, EC 6.3.3.2). Catalysed by 5-formyltetrahydrofolate cyclo-ligase: DHf2319_13010.
- Tetrahydrofolate <=> 10-Formyltetrahydrofolate. L-Methionyl-tRNA + 10-Formyltetrahydrofolate <=> Tetrahydrofolate + N-Formylmethionyl-tRNA (R03940, EC 2.1.2.9). Catalysed by methionyl-tRNA formyltransferase: DHf2319_01135.
- Tetrahydrofolate <=> 5,10-Methenyltetrahydrofolate. 5'-Phosphoribosylglycinamide + 5,10-Methenyltetrahydrofolate + H2O <=> 5'-Phosphoribosyl-N-formylglycinamide + Tetrahydrofolate (R04326, EC 2.1.2.2). Catalysed by phosphoribosylglycinamide formyltransferase 1: DHf2319_07045.
- Folate <=> Tetrahydrofolate. Tetrahydrofolate + 2 NADP+ <=> Folate + 2 NADPH + 2 H+ (R00940, EC 1.5.1.3). Catalysed by dihydrofolate reductase: DHf2319_02245.
- Dihydrofolate <=> Folate. Dihydrofolate + NADP+ <=> Folate + NADPH + H+ (R02236, EC 1.5.1.3). Catalysed by dihydrofolate reductase: DHf2319_02245.
- L-Methionine <=> Methanethiol. O-Acetyl-L-homoserine + Methanethiol <=> L-Methionine + Acetate (R00651, EC 2.5.1.49). Catalysed by O-acetylhomoserine (thiol)-lyase: DHf2319_03010, DHf2319_06880.
- Thiosulfate <=> Sulfite. Thiosulfate + Cyanide ion <=> Sulfite + Thiocyanate (R01931, EC 2.8.1.1). Catalysed by thiosulfate/3-mercaptopyruvate sulfurtransferase: DHf2319_01455, DHf2319_09045.
- P1,P4-Bis(5'-adenosyl)tetraphosphate <=> ADP. P1,P4-Bis(5'-adenosyl)tetraphosphate + H2O <=> 2 ADP (R00125, EC 3.6.1.41). Catalysed by bis(5'-nucleosyl)-tetraphosphatase (symmetrical): DHf2319_12230.
- AMP <=> Adenosine. ATP + Adenosine <=> ADP + AMP (R00185, EC 2.7.1.20). Catalysed by adenosine kinase: DHf2319_12160.
- Adenosine <=> Adenine. Adenosine + Orthophosphate <=> Adenine + alpha-D-Ribose 1-phosphate (R01561, EC 2.4.2.1). Catalysed by purine-nucleoside/S-methyl-5'-thioadenosine phosphorylase / adenosine deaminase: pgeF.
- AMP <=> Adenine. AMP + Diphosphate <=> Adenine + 5-Phospho-alpha-D-ribose 1-diphosphate (R00190, EC 2.4.2.7). Catalysed by adenine phosphoribosyltransferase: DHf2319_11525.
- dATP <=> dADP. dATP + Pyruvate <=> dADP + Phosphoenolpyruvate (R01138, EC 2.7.1.40). Catalysed by pyruvate kinase: pyk.
- dADP <=> dAMP. ATP + dAMP <=> ADP + dADP (R01547, EC 2.7.4.3). Catalysed by adenylate kinase: adk.
- dAMP <=> Deoxyadenosine. dAMP + H2O <=> Deoxyadenosine + Orthophosphate (R02088, EC 3.1.3.5). Catalysed by 5'/3'-nucleotidase: surE.
- Cob(I)yrinate a,c diamide <=> Adenosyl cobyrinate a,c diamide. Cob(I)yrinate a,c diamide + ATP <=> Adenosyl cobyrinate a,c diamide + Triphosphate (R05220, EC 2.5.1.17). Catalysed by cob(I)alamin adenosyltransferase: DHf2319_13125.
- 1-(5'-Phosphoribosyl)-5-amino-4-imidazolecarboxamide <=> 5-Amino-4-imidazolecarboxyamide. 1-(5'-Phosphoribosyl)-5-amino-4-imidazolecarboxamide + Diphosphate <=> 5-Amino-4-imidazolecarboxyamide + 5-Phospho-alpha-D-ribose 1-diphosphate (R04378, EC 2.4.2.7). Catalysed by adenine phosphoribosyltransferase: DHf2319_11525.
- Dimethylallyl diphosphate <=> tRNA containing 6-isopentenyladenosine. Dimethylallyl diphosphate + tRNA adenine <=> Diphosphate + tRNA containing 6-isopentenyladenosine (R01122, EC 2.5.1.75). Catalysed by tRNA dimethylallyltransferase: miaA (DHf2319_10920).
- D-Fructose <=> D-Fructose 6-phosphate. ATP + D-Fructose <=> ADP + D-Fructose 6-phosphate (R00760, EC 2.7.1.4). Catalysed by fructokinase: DHf2319_01975.
- D-Fructose 1-phosphate <=> Glycerone phosphate. D-Fructose 1-phosphate <=> Glycerone phosphate + D-Glyceraldehyde (R02568, EC 4.1.2.13). Catalysed by fructose-bisphosphate aldolase, class II: DHf2319_04285.
- D-Mannose <=> D-Mannose 6-phosphate. Protein N(pi)-phospho-L-histidine + D-Mannose <=> Protein histidine + D-Mannose 6-phosphate (R02630, EC 2.7.1.191). Catalysed by mannose PTS system EIIA component: DHf2319_07885.
- CTP <=> CMP. CTP + H2O <=> CMP + Diphosphate (R00515, EC 3.6.1.-). Catalysed by nucleoside triphosphate pyrophosphatase: maf (DHf2319_06665).
- CMP <=> Cytidine. CMP + H2O <=> Cytidine + Orthophosphate (R00511, EC 3.1.3.5). Catalysed by 5'/3'-nucleotidase: surE.
- Uracil <=> Cytosine. Cytosine + H2O <=> Uracil + Ammonia (R00974, EC 3.5.4.1). Catalysed by cytosine/creatinine deaminase: DHf2319_03195.
- CDP <=> CMP. ATP + CMP <=> ADP + CDP (R00512, EC 2.7.4.25). Catalysed by CMP/dCMP kinase: DHf2319_10180.
- dCTP <=> dUTP. dCTP + H2O <=> dUTP + Ammonia (R02325, EC 3.5.4.13). Catalysed by dCTP deaminase: DHf2319_02215.
- dUDP <=> dUMP. ATP + dUMP <=> ADP + dUDP (R02098, EC 2.7.4.9). Catalysed by dTMP kinase: DHf2319_07560.
- D-Lysine <=> 6-Amino-2-oxohexanoate. D-Lysine + 2-Oxo acid <=> 6-Amino-2-oxohexanoate + D-Amino acid (R02851, EC 2.6.1.21). Catalysed by D-alanine transaminase: DHf2319_13145.
- L-Serine <=> 5,10-Methylenetetrahydromethanopterin. L-Serine + 5,6,7,8-Tetrahydromethanopterin <=> 5,10-Methylenetetrahydromethanopterin + Glycine + H2O (R09099, EC 2.1.2.1). Catalysed by glycine hydroxymethyltransferase: DHf2319_12055.
- N-Acetyl-D-glucosamine <=> N-Acetyl-alpha-D-glucosamine 1-phosphate. N-Acetyl-D-glucosamine + ATP <=> N-Acetyl-alpha-D-glucosamine 1-phosphate + ADP (R08968, EC 2.7.1.162, 2.7.1.-). Catalysed by N-acetylmuramate 1-kinase: DHf2319_11045.
- Chitobiose <=> N-Acetyl-D-glucosamine. Chitobiose + H2O <=> 2 N-Acetyl-D-glucosamine (R00022, EC 3.2.1.52). Catalysed by beta-N-acetylhexosaminidase: nagZ (DHf2319_04740).
- Uroporphyrinogen I <=> Coproporphyrinogen I. Uroporphyrinogen I <=> Coproporphyrinogen I + 4 CO2 (R04972, EC 4.1.1.37). Catalysed by uroporphyrinogen decarboxylase: DHf2319_12500.
- Heme <=> Heme O. Heme + H2O + trans,trans-Farnesyl diphosphate <=> Heme O + Diphosphate (R07411, EC 2.5.1.141). Catalysed by heme o synthase: DHf2319_01220.
- Heme O <=> Heme A. Heme O + H2O + 2 Acceptor <=> Heme A + 2 Reduced acceptor (R07412, EC 1.17.99.9). Catalysed by heme a synthase: DHf2319_01225.
- Hydroxyproline <=> L-1-Pyrroline-3-hydroxy-5-carboxylate. Hydroxyproline + NAD+ <=> L-1-Pyrroline-3-hydroxy-5-carboxylate + NADH + H+ (R03291, EC 1.5.1.2). Catalysed by pyrroline-5-carboxylate reductase: DHf2319_07485.
- Hydroxyproline <=> L-1-Pyrroline-3-hydroxy-5-carboxylate. Hydroxyproline + NADP+ <=> L-1-Pyrroline-3-hydroxy-5-carboxylate + NADPH + H+ (R03293, EC 1.5.1.2). Catalysed by pyrroline-5-carboxylate reductase: DHf2319_07485.
- alpha-D-Ribose 1-phosphate <=> D-Ribose 5-phosphate (R01057, EC 5.4.2.2). Catalysed by phosphomannomutase / phosphoglucomutase: DHf2319_02270.
- UMP <=> UTP. UTP + H2O <=> UMP + Diphosphate (R00662, EC 3.6.1.-). Catalysed by nucleoside triphosphate pyrophosphatase: maf.
- UMP <=> Uridine. UMP + H2O <=> Uridine + Orthophosphate (R00963, EC 3.1.3.5). Catalysed by 5'/3'-nucleotidase: surE.
- UMP <=> Uracil. UMP + Diphosphate <=> Uracil + 5-Phospho-alpha-D-ribose 1-diphosphate (R00966, EC 2.4.2.9). Catalysed by uracil phosphoribosyltransferase: upp (DHf2319_04205); pyrimidine operon attenuation protein / uracil phosphoribosyltransferase: pyrR (DHf2319_12250).
- Thiamin diphosphate <=> Thiamin monophosphate. Thiamin diphosphate + H2O <=> Thiamin monophosphate + Orthophosphate (R00615, EC 3.6.1.-). Catalysed by ribosome biogenesis GTPase / thiamine phosphate phosphatase: rsgA.
- Thiamin diphosphate <=> Thiamin triphosphate. Thiamin diphosphate + ADP <=> Thiamin triphosphate + AMP (R11319, EC 2.7.4.3). Catalysed by adenylate kinase: adk.
- Inositol 1-phosphate <=> myo-Inositol. Inositol 1-phosphate + H2O <=> myo-Inositol + Orthophosphate (R01185, EC 3.1.3.25). Catalysed by myo-inositol-1(or 4)-monophosphatase: DHf2319_04560, DHf2319_10675.
- 2-Polyprenyl-6-methoxy-1,4-benzoquinone <=> 2-Polyprenyl-3-methyl-6-methoxy-1,4-benzoquinone. 2-Polyprenyl-6-methoxy-1,4-benzoquinone + S-Adenosyl-L-methionine <=> 2-Polyprenyl-3-methyl-6-methoxy-1,4-benzoquinone + S-Adenosyl-L-homocysteine (R08774). Catalysed by demethylmenaquinone methyltransferase / 2-methoxy-6-polyprenyl-1,4-benzoquinol methylase: ubiE.
- 2-Polyprenyl-3-methyl-6-methoxy-1,4-benzoquinone <=> 2-Polyprenyl-3-methyl-5-hydroxy-6-methoxy-1,4-benzoquinone. 2-Polyprenyl-3-methyl-6-methoxy-1,4-benzoquinone + Reduced acceptor + Oxygen <=> 2-Polyprenyl-3-methyl-5-hydroxy-6-methoxy-1,4-benzoquinone + Acceptor + H2O (R08775, EC 1.14.13.-). Catalysed by 3-demethoxyubiquinol 3-hydroxylase: coq7.
- Links Ubiquinol and Ubiquinone. 2 Ubiquinol + Oxygen + 4 H+ <=> 2 Ubiquinone + 2 H2O + 4 H+ (R11325, EC 7.1.1.7). Catalysed by cytochrome bd ubiquinol oxidase subunit I: DHf2319_05985, DHf2319_09465; cytochrome bd ubiquinol oxidase subunit II: DHf2319_05650, cydB (DHf2319_05990), cydB (DHf2319_09470).
- meso-2,6-Diaminoheptanedioate <=> UDP-N-acetylmuramoyl-L-alanyl-gamma-D-glutamyl-meso-2,6-diaminopimelate. ATP + UDP-N-acetylmuramoyl-L-alanyl-D-glutamate + meso-2,6-Diaminoheptanedioate <=> ADP + Orthophosphate + UDP-N-acetylmuramoyl-L-alanyl-gamma-D-glutamyl-meso-2,6-diaminopimelate (R02788, EC 6.3.2.13). Catalysed by MurE/MurF fusion protein: murF (DHf2319_02630).
- UDP-N-acetylmuramoyl-L-alanyl-gamma-D-glutamyl-meso-2,6-diaminopimelate <=> UDP-N-acetylmuramoyl-L-alanyl-D-glutamyl-6-carboxy-L-lysyl-D-alanyl-D-alanine. ATP + UDP-N-acetylmuramoyl-L-alanyl-gamma-D-glutamyl-meso-2,6-diaminopimelate + D-Alanyl-D-alanine <=> ADP + Orthophosphate + UDP-N-acetylmuramoyl-L-alanyl-D-glutamyl-6-carboxy-L-lysyl-D-alanyl-D-alanine (R04617, EC 6.3.2.10). Catalysed by MurE/MurF fusion protein: murF.
- UDP-N-acetylmuramoyl-L-alanyl-D-glutamyl-6-carboxy-L-lysyl-D-alanyl-D-alanine <=> Undecaprenyl-diphospho-N-acetylmuramoyl-L-alanyl-D-glutamyl-meso-2,6-diaminopimeloyl-D-alanyl-D-alanine. UDP-N-acetylmuramoyl-L-alanyl-D-glutamyl-6-carboxy-L-lysyl-D-alanyl-D-alanine + di-trans,poly-cis-Undecaprenyl phosphate <=> UMP + Undecaprenyl-diphospho-N-acetylmuramoyl-L-alanyl-D-glutamyl-meso-2,6-diaminopimeloyl-D-alanyl-D-alanine (R05630, EC 2.7.8.13). Catalysed by phospho-N-acetylmuramoyl-pentapeptide-transferase: DHf2319_02635.
- Undecaprenyl-diphospho-N-acetylmuramoyl-L-alanyl-D-glutamyl-meso-2,6-diaminopimeloyl-D-alanyl-D-alanine <=> Undecaprenyl-diphospho-N-acetylmuramoyl-(N-acetylglucosamine)-L-alanyl-D-glutamyl-meso-2,6-diaminopimeloyl-D-alanyl-D-alanine. Undecaprenyl-diphospho-N-acetylmuramoyl-L-alanyl-D-glutamyl-meso-2,6-diaminopimeloyl-D-alanyl-D-alanine + UDP-N-acetyl-alpha-D-glucosamine <=> Undecaprenyl-diphospho-N-acetylmuramoyl-(N-acetylglucosamine)-L-alanyl-D-glutamyl-meso-2,6-diaminopimeloyl-D-alanyl-D-alanine + UDP (R05032, EC 2.4.1.227). Catalysed by UDP-N-acetylglucosamine--N-acetylmuramyl-(pentapeptide) pyrophosphoryl-undecaprenol N-acetylglucosamine transferase: murG (DHf2319_02650).
- (Indol-3-yl)acetamide <=> Indole-3-acetate. (Indol-3-yl)acetamide + H2O <=> Indole-3-acetate + Ammonia (R03096, EC 3.5.1.4). Catalysed by amidase: DHf2319_03185, DHf2319_06010.
- (Indol-3-yl)acetamide <=> 3-Indoleacetonitrile. (Indol-3-yl)acetamide <=> 3-Indoleacetonitrile + H2O (R04020, EC 4.2.1.84). Catalysed by nitrile hydratase subunit alpha: nthA (DHf2319_07810); nitrile hydratase subunit beta: nthB (DHf2319_07805).
- Phenylacetyl-CoA <=> Phenylacetic acid. Phenylacetyl-CoA + H2O <=> Phenylacetic acid + CoA (R09840, EC 3.1.2.-). Catalysed by acyl-CoA thioesterase: paaI (DHf2319_04460).
- 3-Oxoadipyl-CoA <=> 3-Oxoadipate. Succinyl-CoA + 3-Oxoadipate <=> Succinate + 3-Oxoadipyl-CoA (R02990, EC 2.8.3.6). Catalysed by 3-oxoadipate CoA-transferase, alpha subunit: DHf2319_04540, DHf2319_04630; 3-oxoadipate CoA-transferase, beta subunit: DHf2319_04545, DHf2319_04635.
- 3-Hydroxyanthranilate <=> Cinnavalininate. 2 3-Hydroxyanthranilate + 4 Oxygen <=> Cinnavalininate + 2 Superoxide + 2 Hydrogen peroxide + 2 H+ (R02670, EC 1.11.1.21). Catalysed by catalase-peroxidase: katG.
- Nicotinate D-ribonucleotide <=> Nicotinate. Nicotinate D-ribonucleotide + Diphosphate + ADP + Orthophosphate <=> Nicotinate + 5-Phospho-alpha-D-ribose 1-diphosphate + ATP + H2O + H+ (R01724, EC 6.3.4.21). Catalysed by nicotinate phosphoribosyltransferase: pncB (DHf2319_09010).
- Nicotinate D-ribonucleotide <=> Deamino-NAD+. Deamino-NAD+ + H2O <=> AMP + Nicotinate D-ribonucleotide (R03004, EC 3.6.1.22). Catalysed by NAD+ diphosphatase: nudC (DHf2319_02920).
- Nicotinate D-ribonucleotide <=> Nicotinate D-ribonucleoside. Nicotinate D-ribonucleotide + H2O <=> Nicotinate D-ribonucleoside + Orthophosphate (R03346, EC 3.1.3.5). Catalysed by 5'/3'-nucleotidase: surE.
- NAD+ <=> NADP+. ATP + NAD+ <=> ADP + NADP+ (R00104, EC 2.7.1.23). Catalysed by NAD+ kinase: DHf2319_05870.
- NAD+ <=> NADP+. NADPH + NAD+ + H+ <=> NADP+ + NADH + H+ (R13176, EC 7.1.1.1). Catalysed by proton-translocating NAD(P)+ transhydrogenase subunit alpha: DHf2319_06760, DHf2319_06765; proton-translocating NAD(P)+ transhydrogenase subunit beta: DHf2319_06755.
- dGDP <=> dGTP. dGTP + Pyruvate <=> dGDP + Phosphoenolpyruvate (R01858, EC 2.7.1.40). Catalysed by pyruvate kinase: pyk.
- dGDP <=> dGMP. ATP + dGMP <=> ADP + dGDP (R02090, EC 2.7.4.8). Catalysed by guanylate kinase: gmk.
- dCDP <=> dCMP. ATP + dCMP <=> ADP + dCDP (R01665, EC 2.7.4.25). Catalysed by CMP/dCMP kinase: DHf2319_10180.
- L-Alanine <=> Pyruvate. L-Alanine + NAD+ + H2O <=> Pyruvate + Ammonia + NADH + H+ (R00396, EC 1.4.1.1). Catalysed by alanine dehydrogenase: ald (DHf2319_02905).
- L-Alanine <=> D-Alanine (R00401, EC 5.1.1.1). Catalysed by alanine racemase: alr (DHf2319_06515).
- 4-Guanidinobutanamide <=> 4-Guanidinobutanoate. 4-Guanidinobutanamide + H2O <=> 4-Guanidinobutanoate + Ammonia (R03180, EC 3.5.1.4). Catalysed by amidase: DHf2319_03185, DHf2319_06010.
- D-Arginine <=> 5-Guanidino-2-oxopentanoate. D-Arginine + 2-Oxo acid <=> 5-Guanidino-2-oxopentanoate + D-Amino acid (R02924, EC 2.6.1.21). Catalysed by D-alanine transaminase: DHf2319_13145.
- Indole <=> L-Tryptophan. L-Serine + Indole <=> L-Tryptophan + H2O (R00674, EC 4.2.1.20). Catalysed by tryptophan synthase alpha chain: DHf2319_08990; tryptophan synthase beta chain: trpB.
- Pyridoxal phosphate <=> Pyridoxamine phosphate. Pyridoxamine phosphate + H2O + Oxygen <=> Pyridoxal phosphate + Ammonia + Hydrogen peroxide (R00277, EC 1.4.3.5). Catalysed by pyridoxamine 5'-phosphate oxidase: pdxH, DHf2319_11415.
- D-Gluconic acid <=> D-Glucono-1,5-lactone. D-Glucono-1,5-lactone + H2O <=> D-Gluconic acid (R01519, EC 3.1.1.17). Catalysed by gluconolactonase: DHf2319_01185.

Name of this pathway: Metabolic pathways - Orrella daihaiensis
KEGG pathway odh01100
